CoA synthesis in Clostridium sporogenes ATCC 15579
Subsystem of AGORA2 Clostridium sporogenes ATCC 15579, a genome-scale metabolic model of Clostridium sporogenes ATCC 15579, version 2.01. It holds 11 reactions and 10 genes.

1. acyl-carrier protein synthase (ACPS1), EC 2.7.8.7
   apoprotein + CoA → acyl carrier protein + H+ + adenosine 3,5-bismonophosphate(4-)  (cytosol)
   Genes: 6666666.58973.peg.156
   MetaNetX MNXR81542

2. 3-methyl-2-oxobutanoate hydroxymethyltransferase (MOHMT), EC 2.1.2.11
   3-methyl-2-oxobutanoate + H2O + 5,10-Methylenetetrahydrofolate → 2-Dehydropantoate + 5,6,7,8-Tetrahydrofolate  (cytosol)
   Genes: 471871.7.3043.peg
   MetaNetX MNXR3626

3. 2-dehydropantoate 2-reductase (DPR), EC 1.1.1.169
   2-Dehydropantoate + H+ + NADPH → NADP+ + (R)-Pantoate  (cytosol)
   Genes: 471871.7.2438.peg

4. pantothenate synthase (PANTS), EC 6.3.2.1
   beta-alanine + ATP + (R)-Pantoate → AMP + H+ + (R)-Pantothenate + Diphosphate  (cytosol)
   Genes: 471871.7.3042.peg
   MetaNetX MNXR4088

5. Pantothenate Kinase (PNTK), EC 2.7.1.33
   ATP + (R)-Pantothenate → D-4-Phosphopantothenate + ADP + H+  (cytosol)
   Genes: 471871.7.3021_9.peg
   Rhea 16376; KEGG R03018; MetaNetX MNXR103050

6. Phosphopantothenate-Cysteine Ligase (PPNCL3), EC 6.3.2.-, 6.3.2.5
   D-4-Phosphopantothenate + ATP + L-cysteine → N-((R)-4-Phosphopantothenoyl)-L-cysteine + AMP + H+ + Diphosphate  (cytosol)
   Genes: 6666666.58973.peg.2411
   Rhea 25159; KEGG R04230; MetaNetX MNXR103120

7. Phosphopantothenoylcysteine Decarboxylase (PPCDC), EC 4.1.1.36
   N-((R)-4-Phosphopantothenoyl)-L-cysteine + H+ → CO2 + Pantetheine 4-phosphate  (cytosol)
   Genes: 471871.7.1119.peg
   Rhea 16796; KEGG R03269; MetaNetX MNXR103098

8. Phosphopantetheine Adenylyltransferase (Ec 2.7.7.3) (PTPAT)
   ATP + H+ + Pantetheine 4-phosphate → Dephospho-CoA + Diphosphate  (cytosol)
   Genes: 471871.7.1138_15.peg or 471871.7.3482_16.peg
   MetaNetX MNXR4514

9. Dephospho Coenzyme A Kinase (DPCOAK), EC 2.7.1.24
   ATP + Dephospho-CoA → ADP + CoA + H+  (cytosol)
   Genes: 471871.7.626_12.peg
   Rhea 18248; KEGG R00130; MetaNetX MNXR97762

10. ATP:Pantothenate 4-Phosphotransferase (r0578), EC 2.7.1.33
   ATP + pantetheine ⇌ ADP + H+ + Pantetheine 4-phosphate  (cytosol)
   Genes: 471871.7.3021_9.peg
   MetaNetX MNXR5843

11. (R)-4-Phosphopantothenate:L-Cysteine Ligase Ec:6.3.2.5 (r0671)
   D-4-Phosphopantothenate + CTP + L-cysteine → N-((R)-4-Phosphopantothenoyl)-L-cysteine + CMP + H+ + Diphosphate  (cytosol)
   Genes: 471871.7.1119.peg
   MetaNetX MNXR4400

Genes: 6666666.58973.peg.156, 471871.7.626_12.peg, 471871.7.2438.peg, 471871.7.3043.peg, 471871.7.3042.peg, 471871.7.3021_9.peg, 471871.7.1119.peg, 6666666.58973.peg.2411, 471871.7.1138_15.peg, 471871.7.3482_16.peg